Nicotinate and nicotinamide metabolism in Homo sapiens
Subsystem of blankName (saracardoso/Metabolic_Models), a genome-scale metabolic model of Homo sapiens. It holds 32 reactions and 48 genes.

1. MAR00712, EC 1.1.1.42
   isocitrate + NADP+ -> AKG + CO2 + NADPH  (peroxisome)
   Genes: IDH1 or IDH2
   Evidence: PMID 15173171, 10521434 Closed in the default model.

2. MAR03992, EC 1.6.2.2
   2 ferricytochrome B5 + NADH -> 2 ferrocytochrome B5 + H+ + NAD+  (cytosol)
   Genes: CYB5R4 or CYB5R3 or CYB5R1 or CYB5R2 or CYB5R5
   Evidence: PMID 2500149, 6841358, 7294831, 8143727 Closed in the default model.

3. MAR04228, EC 1.13.11.6
   3-hydroxyanthranilate + O2 -> 2-amino-3-carboxymuconate semialdehyde + H+  (cytosol)
   Genes: HAAO
   Evidence: PMID 12007609

4. MAR04263, EC 3.6.1.22
   H2O + NAD+ -> AMP + 2 H+ + nicotinamide D-ribonucleotide  (cytosol)
   Genes: NUDT12 Closed in the default model.

5. MAR04259, EC 3.5.1.42
   H2O + nicotinamide D-ribonucleotide -> H+ + NH3 + nicotinate ribonucleotide  (cytosol)
   Evidence: PMID 7021549 Closed in the default model.

6. MAR04252, EC 3.1.3.5
   H2O + nicotinate ribonucleotide -> nicotinate D-ribonucleoside + Pi  (cytosol)
   Genes: ACP3 or NT5C2 or NT5C1A or NT5C3A or NT5C or NT5E or NT5C3B or RBAK or NT5C1B or NT5M or NT5C1B-RDH14
   Evidence: PMID 11690631, 17405878, 6284244, 7999131

7. MAR04253
   ATP + nicotinate D-ribonucleoside -> ADP + H+ + nicotinate ribonucleotide  (cytosol)
   Genes: NMRK2 or NMRK1 Closed in the default model.

8. MAR04254, EC 2.4.2.11
   H+ + nicotinate + PRPP <-> nicotinate ribonucleotide + PPi  (cytosol)
   Genes: NAPRT
   Evidence: PMID 17604275

9. MAR04257, EC 2.7.7.1, 2.7.7.18
   ATP + H+ + nicotinate ribonucleotide <-> deamido-NAD + PPi  (cytosol)
   Genes: NMNAT2 or NMNAT3 or NMNAT1

10. MAR04255, EC 3.6.1.22, 3.6.1.9
   deamido-NAD + H2O -> AMP + 2 H+ + nicotinate ribonucleotide  (cytosol)
   Genes: NUDT12 or ENPP3 or ENPP1
   Evidence: PMID 11579996, 11946484 Closed in the default model.

11. MAR04260, EC 6.3.5.1
   ATP + deamido-NAD + glutamine + H2O -> AMP + glutamate + H+ + NAD+ + PPi  (cytosol)
   Genes: NADSYN1
   Evidence: PMID 11947665, 12547821, 2107886

12. MAR04261, EC 6.3.5.1
   ATP + deamido-NAD + NH3 -> AMP + NAD+ + PPi  (cytosol)
   Genes: NADSYN1

13. MAR04662, EC 2.4.2.1
   nicotinate D-ribonucleoside + Pi -> H+ + nicotinate + ribose-1-phosphate  (cytosol)
   Genes: PNP
   Evidence: PMID 2301, 37803

14. MAR08791, EC 2.4.2.1
   H+ + nicotinamide + ribose-1-phosphate <-> nicotinamide ribonucleoside + Pi  (cytosol)
   Genes: PNP

15. MAR04265, EC 2.7.1.22
   ATP + nicotinamide ribonucleoside -> ADP + H+ + nicotinamide D-ribonucleotide  (cytosol)
   Genes: NMRK2 or NMRK1

16. MAR04262, EC 2.4.2.12
   nicotinamide D-ribonucleotide + PPi <-> H+ + nicotinamide + PRPP  (cytosol)
   Genes: NAMPT
   Evidence: PMID 12555668, 1443581, 14612543, 4344987, 6176238

17. MAR07676, EC 2.1.1.1
   nicotinamide + SAM -> 1-methylnicotinamide + SAH  (cytosol)
   Genes: NNMT

18. MAR04251, EC 2.4.2.19
   2 H+ + PRPP + quinolinate -> CO2 + nicotinate ribonucleotide + PPi  (cytosol)
   Genes: QPRT
   Evidence: PMID 17868694 Closed in the default model.

19. MAR04264, EC 3.1.3.5
   H2O + nicotinamide D-ribonucleotide -> nicotinamide ribonucleoside + Pi  (cytosol)
   Genes: ACP3 or NT5C2 or NT5C1A or NT5C3A or NT5C or NT5E or NT5C3B or NT5C1B or NT5M or NT5C1B-RDH14 Closed in the default model.

20. Nicotinamide-Nucleotide Adenylyltransferase (MAR01542), EC 2.7.4.6
   ATP + H+ + nicotinamide D-ribonucleotide -> NAD+ + PPi  (cytosol)
   Genes: NMNAT2 or NMNAT3

21. MAR04267, EC 2.7.7.1
   ATP + H+ + nicotinamide D-ribonucleotide -> NAD+ + PPi  (mitochondria)
   Genes: NMNAT2 or NMNAT3 or NMNAT1 Closed in the default model.

22. MAR04269, EC 2.7.1.23
   ATP + NAD+ -> ADP + H+ + NADP+  (cytosol)
   Genes: NADK or NADK2
   Evidence: PMID 11594753

23. MAR04270, EC 3.1.3.2
   H2O + NADP+ -> NAD+ + Pi  (cytosol)
   Genes: ACP3 or ACP5 or ACP4 or ACP1 or PXYLP1 or ACP6 or ACP7 Closed in the default model.

24. MAR04276, EC 2.7.7.1
   ATP + H+ + nicotinate ribonucleotide <-> deamido-NAD + PPi  (nucleus)
   Genes: NMNAT1

25. MAR04278, EC 6.3.5.1
   ATP + deamido-NAD + NH3 -> AMP + NAD+ + PPi  (nucleus)
   Genes: NADSYN1

26. MAR07142, EC 3.2.2.5
   H2O + NAD+ -> ADP-ribose + H+ + nicotinamide  (extracellular)
   Genes: CD38 or BST1 Closed in the default model.

27. MAR07143, EC 3.2.2.5
   H2O + NAD+ -> ADP-ribose + H+ + nicotinamide  (cytosol)
   Genes: CD38 or BST1 Closed in the default model.

28. MAR07623, EC 2.4.2.31
   [protein]-L-arginine + NAD+ -> [protein]-omega-N-(ADP-D-ribosyl)-L-arginine + H+ + nicotinamide  (cytosol)
   Genes: SIRT6 or ART4 or ART1 or ART3 or ART5

29. MAR07625, EC 2.4.2.31
   [protein]-L-arginine + H2O + NAD+ -> [protein] + H+ + N(omega)-(ADP-D-ribosyl)-L-arginine + nicotinamide  (cytosol)
   Genes: SIRT6 or ART4 or ART1 or ART3 or ART5

30. MAR07627, EC 3.2.2.5
   H2O + NADP+ -> ADP-ribose-2-phosphate + H+ + nicotinamide  (cytosol)
   Genes: CD38 or BST1 Closed in the default model.

31. MAR08788, EC 3.2.2.5
   H2O + NADP+ -> ADP-ribose-2-phosphate + H+ + nicotinamide  (extracellular)
   Genes: CD38 or BST1

32. MAR08790, EC 2.7.7.1
   ATP + H+ + nicotinamide D-ribonucleotide -> NAD+ + PPi  (nucleus)
   Genes: NMNAT1

Genes: IDH1, IDH2, CYB5R4, CYB5R3, CYB5R1, CYB5R2, CYB5R5, HAAO, QPRT, ACP3, NT5C2, NT5C1A, NT5C3A, NT5C, NT5E, NT5C3B, RBAK, NT5C1B, NT5M, NT5C1B-RDH14, NMRK2, NMRK1, NAPRT, NUDT12, ENPP3, ENPP1, NMNAT2, NMNAT3, NMNAT1, NADSYN1, NAMPT, NADK, NADK2, ACP5, ACP4, ACP1, PXYLP1, ACP6, ACP7, PNP, CD38, BST1, SIRT6, ART4, ART1, ART3, ART5, NNMT